One subsystem of AGORA2 Acinetobacter baumannii ABNIH6, a genome-scale metabolic model of Acinetobacter baumannii ABNIH6, version 2.01: 21 reactions and 24 genes.

- FADH2 + Ubiquinone-8 <-> FAD + Ubiquinol-8 in the cytosol. succinate dehyrdogenase (EC 1.3.99.1), encoded by (Acinetobacter_baumannii_ABNIH6__.RAST.CDS.3210 and Acinetobacter_baumannii_ABNIH6__.RAST.CDS.3209) or Acinetobacter_baumannii_ABNIH6__.RAST.CDS.3212 or Acinetobacter_baumannii_ABNIH6__.RAST.CDS.3211.
- 3-Carboxy-1-hydroxypropyl-ThPP + lipoamide <-> S-Succinyldihydrolipoamide + Thiamine diphosphate in the cytosol. 3-Carboxy-1-hydroxypropyl-ThPP:lipoamide (EC 1.2.4.2), encoded by 1094470.3.3133_13.peg or 1094470.3.3134_12.peg or 1094470.3.3135_11.peg.
- 2-Oxoglutarate + H+ + Thiamine diphosphate -> 3-Carboxy-1-hydroxypropyl-ThPP + CO2 in the cytosol. 2-oxoglutarate dehydrogenase (EC 1.2.4.2), encoded by 1094470.3.3133_13.peg or 1094470.3.3134_12.peg or 1094470.3.3135_11.peg.
- Citrate <-> cis-Aconitate + H2O in the cytosol. aconitase (half-reaction A, Citrate hydro-lyase) (EC 4.2.1.3), encoded by (Acinetobacter_baumannii_ABNIH6__.RAST.CDS.1983 or Acinetobacter_baumannii_ABNIH6__.RAST.CDS.1984) or (Acinetobacter_baumannii_ABNIH6__.RAST.CDS.3620 and (Acinetobacter_baumannii_ABNIH6__.RAST.CDS.1984 or Acinetobacter_baumannii_ABNIH6__.RAST.CDS.1983)).
- cis-Aconitate + H2O <-> Isocitrate in the cytosol. aconitase (half-reaction B, Isocitrate hydro-lyase) (EC 4.2.1.3), encoded by (Acinetobacter_baumannii_ABNIH6__.RAST.CDS.1984 or Acinetobacter_baumannii_ABNIH6__.RAST.CDS.1983) or ((Acinetobacter_baumannii_ABNIH6__.RAST.CDS.1984 or Acinetobacter_baumannii_ABNIH6__.RAST.CDS.1983) and Acinetobacter_baumannii_ABNIH6__.RAST.CDS.3620).
- Isocitrate + NADP+ -> 2-Oxoglutarate + CO2 + NADPH in the cytosol. Isocitrate Dehydrogenase (NADP) (EC 1.1.1.42), encoded by 1094470.3.2863_7.peg or 1094470.3.2865_10.peg or 1094470.3.2865_10.peg.
- Isocitrate -> glyoxylate + Succinate in the cytosol. Isocitrate lyase (EC 4.1.3.1), encoded by 1094470.3.2176_41.peg.
- FAD + Succinate -> FADH2 + Fumarate in the cytosol. succinate dehydrogenase, no gene assigned.
- Fumarate + Ubiquinol-8 -> Ubiquinone-8 + Succinate in the cytosol. fumarate reductase (EC 1.3.99.1), no gene assigned.
- Ubiquinone-8 + Succinate -> Fumarate + Ubiquinol-8 in the cytosol. succinate dehydrogenase (irreversible) (EC 1.3.5.2), encoded by 1094470.3.3139_33.peg or 1094470.3.3140_29.peg.
- Fumarate + H2O <-> L-malate in the cytosol. Fumarase (EC 4.2.1.2), encoded by 1094470.3.189_34.peg or 1094470.3.901_36.peg.
- FAD + L-malate -> FADH2 + Oxaloacetate in the cytosol. (S)-Malate:FAD oxidoreductase, irreversible, encoded by Acinetobacter_baumannii_ABNIH6__.RAST.CDS.1505.
- Acetyl-CoA + H2O + Oxaloacetate -> Citrate + CoA + H+ in the cytosol. citrate synthase (EC 2.3.3.1, 2.3.3.16, 2.3.3.3), no gene assigned.
- Citrate + CoA + H+ <-> Acetyl-CoA + H2O + Oxaloacetate in the cytosol. Oxaloacetate synthase, reversible (EC 2.3.3.1, 2.3.3.3, 4.1.3.7), encoded by 1094470.3.3141.peg.
- L-malate + NAD+ <-> H+ + NADH + Oxaloacetate in the cytosol. Malate Dehydrogenase (EC 1.1.1.299, 1.1.1.37), encoded by 1094470.3.809_38.peg.
- L-malate + Ubiquinone-8 -> Oxaloacetate + Ubiquinol-8 in the cytosol. Malate dehydrogenase (ubiquinone 8 as acceptor) (EC 1.1.5.4), encoded by 1094470.3.1481_40.peg.
- L-malate + Menaquinone 8 -> Menaquinol 8 + Oxaloacetate in the cytosol. Malate dehydrogenase (menaquinone 8 as acceptor) (EC 1.1.5.4), encoded by 1094470.3.1481_40.peg.
- L-malate + NAD+ -> CO2 + NADH + Pyruvate in the cytosol. malic enzyme (NAD) (EC 1.1.1.38), encoded by Acinetobacter_baumannii_ABNIH6__.RAST.CDS.3050.
- Menaquinone 8 + Succinate -> Fumarate + Menaquinol 8 in the cytosol. succinate dehydrogenase (irreversible) (menaquinone8), encoded by 1094470.3.3139_33.peg or 1094470.3.3140_29.peg.
- ATP + CoA + Succinate <-> ADP + phosphate + Succinyl-CoA in the cytosol. succinyl-CoA synthetase (ADP-forming) (EC 6.2.1.5), encoded by 1094470.3.3131_20.peg or 1094470.3.3132_21.peg.
- dihydrolipoamide + Succinyl-CoA -> S-Succinyldihydrolipoamide + CoA in the cytosol. succinyl-CoA:enzyme N6-(dihydrolipoyl)lysine S-succinyltransferase, irreversible, encoded by 1094470.3.3133_13.peg or 1094470.3.3134_12.peg or 1094470.3.3135_11.peg.

Genes: 1094470.3.3133_13.peg, 1094470.3.3134_12.peg, 1094470.3.3135_11.peg, Acinetobacter_baumannii_ABNIH6__.RAST.CDS.1983, Acinetobacter_baumannii_ABNIH6__.RAST.CDS.1984, Acinetobacter_baumannii_ABNIH6__.RAST.CDS.3620, 1094470.3.189_34.peg, 1094470.3.901_36.peg, 1094470.3.2863_7.peg, 1094470.3.2865_10.peg, 1094470.3.2176_41.peg, Acinetobacter_baumannii_ABNIH6__.RAST.CDS.1505, 1094470.3.809_38.peg, 1094470.3.1481_40.peg, Acinetobacter_baumannii_ABNIH6__.RAST.CDS.3050, 1094470.3.3141.peg, Acinetobacter_baumannii_ABNIH6__.RAST.CDS.3210, Acinetobacter_baumannii_ABNIH6__.RAST.CDS.3209, Acinetobacter_baumannii_ABNIH6__.RAST.CDS.3212, Acinetobacter_baumannii_ABNIH6__.RAST.CDS.3211, 1094470.3.3139_33.peg, 1094470.3.3140_29.peg, 1094470.3.3131_20.peg, 1094470.3.3132_21.peg

Subsystem: Citric acid cycle